AGORA2 Staphylococcus aureus M1068: Biotin metabolism
Organism: Staphylococcus aureus M1068
4 reactions and 5 genes.

reaction | equation | compartment | EC | gene rule | PMID
8-amino-7-oxononanoate synthase | L-alanine + proton + Pimeloyl-CoA <-> 8-Amino-7-oxononanoate + Carbon dioxide + Coenzyme A | cytosol | 2.3.1.47 | - | -
adenosylmethionine-8-amino-7-oxononanoate transaminase | 8-Amino-7-oxononanoate + S-Adenosyl-L-methionine <-> S-Adenosyl-4-methylthio-2-oxobutanoate + 7,8-Diaminononanoate | cytosol | 2.6.1.62 | 1169263.3.2342.peg | -
biotin-carboxyl-carrier-protein:carbon-dioxide ligase (ADP-forming) | Holocarboxylase (biotin covalent bound to Lys residue of apoC) + ATP + Bicarbonate -> ADP + Carboxybiotin-carboxyl-carrier protein + proton + hydrogenphosphate | cytosol | - | WW1_RS10715 and WW1_RS11065 and unknown gene and WW1_RS11060 | -
Biotin synthase | S-Adenosyl-L-methionine + Dethiobiotin + Sulfur -> Biotin + 5-Deoxyadenosine + proton + L-methionine | cytosol | 2.8.1.6 | 1169263.3.2341.peg | -